Cardiolipin Biosynthesis CL(a-13:0/i-14:0/15:0/16:0) (PW396831)

Organism: Homo sapiens
Category: Metabolic

Description
Cardiolipin (CL) is an important component of the inner mitochondrial membrane where it constitutes about 20% of the total lipid composition. It is essential for the optimal function of numerous enzymes that are involved in mitochondrial energy metabolism (Wikipedia). Cardiolipin biosynthesis occurs mainly in the mitochondria, but there also exists an alternative synthesis route for CDP-diacylglycerol that takes place in the endoplasmic reticulum. This second route may supplement this pathway. All membrane-localized enzymes are coloured dark green in the image. First, dihydroxyacetone phosphate (or glycerone phosphate) from glycolysis is used by the cytosolic enzyme glycerol-3-phosphate dehydrogenase [NAD(+)] to synthesize sn-glycerol 3-phosphate. Second, the mitochondrial outer membrane enzyme glycerol-3-phosphate acyltransferase esterifies an acyl-group to the sn-1 position of sn-glycerol 3-phosphate to form 1-acyl-sn-glycerol 3-phosphate (lysophosphatidic acid or LPA). Third, the enzyme 1-acyl-sn-glycerol-3-phosphate acyltransferase converts LPA into phosphatidic acid (PA or 1,2-diacyl-sn-glycerol 3-phosphate) by esterifying an acyl-group to the sn-2 position of the glycerol backbone. PA is then transferred to the inner mitochondrial membrane to continue cardiolipin synthesis. Fourth, magnesium-dependent phosphatidate cytidylyltransferase catalyzes the conversion of PA into CDP-diacylglycerol. Fifth, CDP-diacylglycerol--glycerol-3-phosphate 3-phosphatidyltransferase synthesizes phosphatidylglycerophosphate (PGP). Sixth, phosphatidylglycerophosphatase and protein-tyrosine phosphatase dephosphorylates PGP to form phosphatidylglycerol (PG). Last, cardiolipin synthase catalyzes the synthesis of cardiolipin by transferring a phosphatidyl group from a second CDP-diacylglycerol to PG. It requires a divalent metal cation cofactor.

Proteins
Glycerol-3-phosphate dehydrogenase [NAD(+)], cytoplasmic (GPD1, P21695); 1-Acyl-sn-glycerol-3-phosphate acyltransferase epsilon (AGPAT5, Q9NUQ2); Phosphatidate cytidylyltransferase 2 (CDS2, O95674); CDP-diacylglycerol--glycerol-3-phosphate 3-phosphatidyltransferase, mitochondrial (PGS1, Q32NB8); Phosphatidylglycerophosphatase and protein-tyrosine phosphatase 1 (PTPMT1, Q8WUK0); Cardiolipin synthase (CRLS1, Q9UJA2); Glycerol-3-phosphate acyltransferase

Genes in the diagram
GPAM

Metabolites
Anteisotridecanoyl-CoA; CDP-DG(15:0/16:0); CDP-DG(a-13:0/i-14:0); Coenzyme A; Cytidine monophosphate; Cytidine triphosphate; Dihydroxyacetone phosphate; Glycerol 3-phosphate; Hydrogen Ion; Isotetradecanoyl-CoA; LysoPA(a-13:0/0:0); NAD; NADH; PA(a-13:0/i-14:0); PG(16:0/16:0); PGP(a-13:0/i-14:0); Phosphate; Pyrophosphate; Water

Reactions among these elements
1. Dihydroxyacetone phosphate + NADH => Glycerol 3-phosphate + NAD; catalysed by Glycerol-3-phosphate dehydrogenase [NAD(+)], cytoplasmic (GPD1)
2. Anteisotridecanoyl-CoA + Glycerol 3-phosphate => Coenzyme A + LysoPA(a-13:0/0:0); catalysed by Glycerol-3-phosphate acyltransferase (GPAM)
3. LysoPA(a-13:0/0:0) + Isotetradecanoyl-CoA => PA(a-13:0/i-14:0) + Coenzyme A; catalysed by 1-Acyl-sn-glycerol-3-phosphate acyltransferase epsilon (AGPAT5)
4. Cytidine triphosphate + PA(a-13:0/i-14:0) => Pyrophosphate + CDP-DG(a-13:0/i-14:0); catalysed by Phosphatidate cytidylyltransferase 2 (CDS2)
5. CDP-DG(a-13:0/i-14:0) + Glycerol 3-phosphate => PGP(a-13:0/i-14:0) + Cytidine monophosphate; catalysed by CDP-diacylglycerol--glycerol-3-phosphate 3-phosphatidyltransferase, mitochondrial (PGS1)

References
PMID 16678169, PMID 21173190, PMID 22409430, PMID 16460752